A KEGG organism pathway
Organism: Sulfolobus acidocaldarius DSM 639 (Prokaryotes > Archaea > Thermoproteota > Sulfolobus)
The steps and any description are KEGG's general ones. This genome's genes are matched to them by orthology.

## Reactions
Indole-3-acetaldehyde => Indole-3-acetate. Indole-3-acetaldehyde + NAD+ + H2O <=> Indole-3-acetate + NADH + H+ (R02678, EC 1.2.1.3). Catalysed by aldehyde dehydrogenase (NAD+): Saci_1857.
2-Oxoadipate => Glutaryl-CoA. 2-Oxoadipate + CoA + NAD+ <=> Glutaryl-CoA + CO2 + NADH + H+ (R01933, EC 1.2.1.-). Catalysed by dihydrolipoyl dehydrogenase: lpdV (Saci_0136), pdhD (Saci_0338).
Crotonoyl-CoA => (S)-3-Hydroxybutanoyl-CoA. (S)-3-Hydroxybutanoyl-CoA <=> Crotonoyl-CoA + H2O (R03026, EC 4.2.1.17). Catalysed by enoyl-CoA hydratase: paaF (Saci_2286).
Acetoacetyl-CoA => Acetyl-CoA. 2 Acetyl-CoA <=> CoA + Acetoacetyl-CoA (R00238, EC 2.3.1.9). Catalysed by acetyl-CoA C-acetyltransferase: Saci_0963, Saci_1121, acaB1 (Saci_1361), Saci_1728, Saci_2209, Saci_2232, Saci_2233, Saci_2288.
5-Hydroxyindoleacetaldehyde => 5-Hydroxyindoleacetate. 5-Hydroxyindoleacetaldehyde + NAD+ + H2O <=> 5-Hydroxyindoleacetate + H+ + NADH (R04903, EC 1.2.1.3). Catalysed by aldehyde dehydrogenase (NAD+): Saci_1857.

The pathway described above: Tryptophan metabolism - Sulfolobus acidocaldarius DSM 639
KEGG pathway sai00380
Class: Metabolism > Amino acid metabolism
